Lipopolysaccharide biosynthesis in Microcystis aeruginosa PCC 9432
Subsystem of Microcystis_aeruginosa_PCC_9432_net_KBase_model (jackmeersman/ComputationalBiologyResearch), a genome-scale metabolic model of Microcystis aeruginosa PCC 9432. It holds 16 reactions and 7 genes.
The model file names no subsystems; reactions are grouped by the subsystem or pathway that their identifiers have in BiGG, VMH, KEGG or MetaCyc, so a group may be only a fragment of its pathway.

1. CTP:3-deoxy-D-manno-octulosonate cytidylyltransferase (rxn02405_c0), EC 2.7.7.38
   CTP + KDO → PPi + H+ + CMP-KDO  (cytosol_0)
   Genes: kb|g.24951.CDS.1100

2. CMP 3 deoxy D manno oct 2 ulosonate lipid IVA 3 deoxy D manno oct 2 ulosonate transferase (rxn03182_c0), EC 2.4.99.12
   Lipid IV(A) + CMP-KDO → CMP + KDO-lipid IV(A) + H+  (cytosol_0)
   Genes: unknown gene

3. CMP 3 deoxy D manno oct 2 ulosonate KDO lipid IVA 3 deoxy D manno oct 2 ulosonate transferase (rxn03439_c0), EC 2.4.99.13
   KDO-lipid IV(A) + CMP-KDO → kdo2-lipid iva + CMP + H+  (cytosol_0)
   Genes: unknown gene

4. Endotoxin Synthesis (lauroyl transferase) (rxn06865_c0), EC 2.3.1.-, 2.3.1.241
   kdo2-lipid iva + Dodecanoyl-ACP → Lauroyl-KDO2-lipid IV(A) + ACP  (cytosol_0)
   Genes: unknown gene

5. Endotoxin Synthesis (myristoyl transferase) (rxn06848_c0), EC 2.3.1.-
   Lauroyl-KDO2-lipid IV(A) + Myristoyl-ACP → ACP + kdo2-lipid a  (cytosol_0)
   Genes: unknown gene

6. 3 Hydroxytetradecanoly acyl carrier protein UDP N acetyl glucosamine 3 O 3 hydroxytetradecanoyltransferase (rxn06729_c0), EC 2.3.1.129
   UDP-N-acetylglucosamine + H+ + HMA → UDP-3-O-(beta-hydroxymyristoyl)-N-acetylglucosamine + ACP  (cytosol_0)
   Genes: kb|g.24951.CDS.4647

7. UDP 3 O 3R 3 hydroxymyristoyl N acetylglucosamine amidohydrolase (rxn03146_c0), EC 3.5.1.108
   H2O + UDP-3-O-(beta-hydroxymyristoyl)-N-acetylglucosamine ⇌ Acetate + UDP-3-O-(beta-hydroxymyristoyl)-D-glucosamine  (cytosol_0)
   Genes: kb|g.24951.CDS.3971

8. 3R 3 hydroxymyristoyl acyl carrier protein UDP 3 O 3R 3 hydroxymyristoyl alpha D glucosamine N acetyltransferase (rxn06723_c0), EC 2.3.1.191
   UDP-3-O-(beta-hydroxymyristoyl)-D-glucosamine + HMA → UDP-2,3-bis(3-hydroxytetradecanoyl)glucosamine + ACP  (cytosol_0)
   Genes: kb|g.24951.CDS.2052

9. UDP 2 3 bis3 hydroxytetradecanoylglucosamine 2 3 bis 3 hydroxytetradecanoyl alpha D glucosaminyl 1 phosphate 2 3 bis3 hydroxytetradecanoyl glucosaminyltransferase (rxn03159_c0), EC 2.4.1.182
   UDP-2,3-bis(3-hydroxytetradecanoyl)glucosamine + Lipid X ⇌ UDP + Lipid A disaccharide  (cytosol_0)
   Genes: kb|g.24951.CDS.4194 or kb|g.24951.CDS.1683

10. ATP 2 3 2 3 tetrakis3 hydroxytetradecanoyl D glucosaminyl beta D 1 6 glucosaminyl alpha phosphate 4 O phosphotransferase (rxn03181_c0), EC 2.7.1.130
   Lipid A disaccharide + ATP → Lipid IV(A) + H+ + ADP  (cytosol_0)
   Genes: unknown gene

11. UDP 2 3 bis3R 3 hydroxymyristoyl alpha D glucosamine 2 3 bis3R 3 hydroxymyristoyl beta D glucosaminyl 1 phosphate phosphohydrolase (rxn03130_c0), EC 3.6.1.54
   H2O + UDP-2,3-bis(3-hydroxytetradecanoyl)glucosamine → UMP + Lipid X + 2 H+  (cytosol_0)
   Genes: unknown gene

12. D glycero beta D manno heptose 7 phosphate aldose ketose isomerase (rxn03917_c0), EC 5.3.1.28
   Sedoheptulose7-phosphate → D-Glycero-D-manno-heptose7-phosphate  (cytosol_0)
   Genes: unknown gene

13. ATP D glycero beta D manno heptose 7 phosphate 1 phosphotransferase (rxn03918_c0), EC 2.7.1.167
   D-Glycero-D-manno-heptose7-phosphate + ATP → ADP + H+ + D-Glycero-D-manno-heptose1-7-bisphosphate  (cytosol_0)
   Genes: unknown gene

14. D glycero beta D manno heptose 1 7 bisphosphate 7 phosphohydrolase (rxn03919_c0), EC 3.1.3.82
   H2O + D-Glycero-D-manno-heptose1-7-bisphosphate → Phosphate + D-Glycero-D-manno-heptose1-phosphate  (cytosol_0)
   Genes: kb|g.24951.CDS.1311

15. ATP D glycero beta D manno heptose 1 phosphate adenylyltransferase (rxn03916_c0), EC 2.7.7.70
   ATP + D-Glycero-D-manno-heptose1-phosphate → PPi + ADP-D-glycero-D-manno-heptose  (cytosol_0)
   Genes: unknown gene

16. ADP-D-glycero-D-manno-heptose 6-epimerase (rxn03511_c0), EC 5.1.3.20
   ADP-D-glycero-D-manno-heptose → ADP-L-glycero-D-manno-heptose  (cytosol_0)
   Genes: unknown gene